# Cardiolipin Biosynthesis CL(22:5(4Z,7Z,10Z,13Z,16Z)/18:4(6Z,9Z,12Z,15Z)/20:5(5Z,8Z,11Z,14Z,17Z)/20:5(5Z,8Z,11Z,14Z,17Z)) (SMP0708612)

Organism: Rattus norvegicus
Category: Metabolite Pathway / Metabolic

## Summary
Cardiolipin (CL) is an important component of the inner mitochondrial membrane where it constitutes about 20% of the total lipid composition. It is essential for the optimal function of numerous enzymes that are involved in mitochondrial energy metabolism (Wikipedia). Cardiolipin biosynthesis occurs mainly in the mitochondria, but there also exists an alternative synthesis route for CDP-diacylglycerol that takes place in the endoplasmic reticulum. This second route may supplement this pathway. All membrane-localized enzymes are coloured dark green in the image. First, dihydroxyacetone phosphate (or glycerone phosphate) from glycolysis is used by the cytosolic enzyme glycerol-3-phosphate dehydrogenase [NAD(+)] to synthesize sn-glycerol 3-phosphate. Second, the mitochondrial outer membrane enzyme glycerol-3-phosphate acyltransferase esterifies an acyl-group to the sn-1 position of sn-glycerol 3-phosphate to form 1-acyl-sn-glycerol 3-phosphate (lysophosphatidic acid or LPA). Third, the enzyme 1-acyl-sn-glycerol-3-phosphate acyltransferase converts LPA into phosphatidic acid (PA or 1,2-diacyl-sn-glycerol 3-phosphate) by esterifying an acyl-group to the sn-2 position of the glycerol backbone. PA is then transferred to the inner mitochondrial membrane to continue cardiolipin synthesis. Fourth, magnesium-dependent phosphatidate cytidylyltransferase catalyzes the conversion of PA into CDP-diacylglycerol. Fifth, CDP-diacylglycerol--glycerol-3-phosphate 3-phosphatidyltransferase synthesizes phosphatidylglycerophosphate (PGP). Sixth, phosphatidylglycerophosphatase and protein-tyrosine phosphatase dephosphorylates PGP to form phosphatidylglycerol (PG). Last, cardiolipin synthase catalyzes the synthesis of cardiolipin by transferring a phosphatidyl group from a second CDP-diacylglycerol to PG. It requires a divalent metal cation cofactor.

## References
PMID 15057822, PMID 22673903, PMID 15489334, PMID 15632090